One subsystem of iCTH775 (maranasgroup/iCTH669), a genome-scale metabolic model of an organism or community that the file does not name: 4 reactions and 3 genes.
The model file names no subsystems; reactions are grouped by the subsystem or pathway that their identifiers have in BiGG, VMH, KEGG or MetaCyc, so a group may be only a fragment of its pathway.

reaction | equation | compartment | EC | gene rule | PMID
CDP-diacylglycerol:phosphatidylglycerol 3-phosphatidyltransferase | 0.001 cpd11427_c + 0.001 Phosphatidylglycerol_c → 0.001 Cardiolipin_c + CMP_c + H plus c | cytosol | 2.7.8.- | CLO1313_RS04380_CDS_1 | -
Glycerol 3 phosphate dehydrogenase  NAD | Glycerone phosphate c + H plus c + NADH_c → Glycerol 3 phosphate c + NAD_c | cytosol | 1.1.1.8, 1.1.1.94 | CLO1313_RS06065_CDS_1 | -
CDP-diacylglycerol:sn-glycerol-3-phosphate 3-phosphatidyltransferase | 0.001 cpd11427_c + Glycerol 3 phosphate c → CMP_c + 0.001 cpd11454_c | cytosol | 2.7.8.5 | CLO1313_RS06480_CDS_1 | -
cardiolipin synthase | 0.002 Phosphatidylglycerol_c → 0.001 Cardiolipin_c + Glycerol_c | cytosol | 2.7.8.- | CLO1313_RS04380_CDS_1 | -

Subsystem: Glycerophospholipid metabolism